Fatty acid elongation (even-chain) in Homo sapiens
Subsystem of model_modified (SysBioChalmers/EnzymeConstrained_humanModels), a genome-scale metabolic model of Homo sapiens. It holds 20 reactions and 8 genes.

- H+ + malonyl-CoA + palmitoyl-CoA -> 3-oxooctadecanoyl-CoA + CO2 + CoA in the cytosol. Very-Long-Chain 3-Oxoacyl Coenzyme A Synthase (EC 2.3.1.199), encoded by ELOVL5 or ELOVL1 or ELOVL6. PMID 16564093, 19505953, 17583696, 12032166, 11567032.
- 3-oxooctadecanoyl-CoA + H+ + NADPH -> 3-hydroxyoctadecanoyl-CoA + NADP+ in the cytosol. HMR_2191 (EC 1.1.1.330), encoded by HSD17B12. PMID 10479480, 12482854.
- 3-hydroxyoctadecanoyl-CoA -> (2E)-octadecenoyl-CoA + H2O in the cytosol. Very-Long-Chain (3R)-3-Hydroxyacyl Coenzyme A Dehydratase (EC 4.2.1.134), encoded by HACD3 or HIGD2A or HACD2. PMID 16564093, 4379659.
- (2E)-octadecenoyl-CoA + H+ + NADPH -> NADP+ + stearoyl-CoA in the cytosol. HMR_2194 (EC 1.3.1.93), encoded by TECR. PMID 12482854, 10479480.
- H+ + malonyl-CoA + stearoyl-CoA -> 3-oxoeicosanoyl-CoA + CO2 + CoA in the cytosol. HMR_2201 (EC 2.3.1.199), encoded by ELOVL5 or ELOVL1 or ELOVL6. PMID 10479480.
- 3-oxoeicosanoyl-CoA + H+ + NADPH -> 3-hydroxyeicosanoyl-CoA + NADP+ in the cytosol. HMR_2202 (EC 1.1.1.330), encoded by HSD17B12. PMID 10479480.
- 3-hydroxyeicosanoyl-CoA -> (2E)-eicosenoyl-CoA + H2O in the cytosol. HMR_2203 (EC 4.2.1.134), encoded by HACD3 or HIGD2A or HACD2. PMID 10479480.
- (2E)-eicosenoyl-CoA + H+ + NADPH -> eicosanoyl-CoA + NADP+ in the cytosol. HMR_2204 (EC 1.3.1.93), encoded by TECR. PMID 10479480.
- eicosanoyl-CoA + H+ + malonyl-CoA -> 3-oxodocosanoyl-CoA + CO2 + CoA in the cytosol. HMR_2205 (EC 2.3.1.199), encoded by ELOVL5 or ELOVL1 or ELOVL6. PMID 10479480, 19826053.
- 3-oxodocosanoyl-CoA + H+ + NADPH -> 3-hydroxydocosanoyl-CoA + NADP+ in the cytosol. HMR_2208 (EC 1.1.1.330), encoded by HSD17B12. PMID 10479480.
- 3-hydroxydocosanoyl-CoA -> (2E)-docosenoyl-CoA + H2O in the cytosol. HMR_2209 (EC 4.2.1.134), encoded by HACD3 or HIGD2A or HACD2. PMID 10479480.
- (2E)-docosenoyl-CoA + H+ + NADPH -> docosanoyl-CoA + NADP+ in the cytosol. Very-Long-Chain Enoyl Coenzyme A Reductase (EC 1.3.1.93), encoded by TECR. PMID 10479480.
- docosanoyl-CoA + H+ + malonyl-CoA -> 3-oxotetracosanoyl-CoA + CO2 + CoA in the cytosol. Very-Long-Chain 3-Oxoacyl Coenzyme A Synthase (EC 2.3.1.199), encoded by ELOVL5 or ELOVL1 or ELOVL6. PMID 10479480.
- 3-oxotetracosanoyl-CoA + H+ + NADPH -> 3-hydroxytetracosanoyl-CoA + NADP+ in the cytosol. HMR_2212 (EC 1.1.1.330), encoded by HSD17B12. PMID 10479480.
- 3-hydroxytetracosanoyl-CoA -> (2E)-tetracosenoyl-CoA + H2O in the cytosol. HMR_2213 (EC 4.2.1.134), encoded by HACD3 or HIGD2A or HACD2. PMID 10479480.
- (2E)-tetracosenoyl-CoA + H+ + NADPH -> NADP+ + tetracosanoyl-CoA in the cytosol. HMR_2214 (EC 1.3.1.93), encoded by TECR. PMID 10479480.
- H+ + malonyl-CoA + tetracosanoyl-CoA -> 3-oxohexacosanoyl-CoA + CO2 + CoA in the cytosol. Very-Long-Chain 3-Oxoacyl Coenzyme A Synthase (EC 2.3.1.199), encoded by ELOVL5 or ELOVL1 or ELOVL6. PMID 18728184, 16036915.
- 3-oxohexacosanoyl-CoA + H+ + NADPH -> 3-hydroxyhexacosanoyl-CoA + NADP+ in the cytosol. Very-Long-Chain 3-Oxoacyl Coenzyme A Reductase (EC 1.1.1.330), encoded by HSD17B12.
- 3-hydroxyhexacosanoyl-CoA -> (2E)-hexacosenoyl-CoA + H2O in the cytosol. Very-Long-Chain (3R)-3-Hydroxyacyl Coenzyme A Dehydratase (EC 4.2.1.134), encoded by HACD3 or HIGD2A or HACD2.
- (2E)-hexacosenoyl-CoA + H+ + NADPH -> hexacosanoyl-CoA + NADP+ in the cytosol. Very-Long-Chain Enoyl Coenzyme A Reductase (EC 1.3.1.93), encoded by TECR.

Genes: ELOVL5, ELOVL1, ELOVL6, HSD17B12, HACD3, HIGD2A, HACD2, TECR